Reactions with no subsystem in Limosilactobacillus reuteri (part 1 of 2)
Subsystem of Lactobacillus reuteri strain I49 (Tjmoutinho/Lactobacillus), a genome-scale metabolic model of Limosilactobacillus reuteri. It holds 266 reactions and 193 genes.

1. palmitoyl-lipoteichoic acid synthesis (n=24), linked, glucose substituted, EC 2.4.1.52
   24 UDP-glucose + Palmitoyllipoteichoic acid (n=24), linked, unsubstituted ⇌ 24 UDP + Palmitoyllipoteichoic acid (n=24), linked, glucose substituted  (cytosol)
   Genes: 1598_._349_._peg_._986 or 1598_._349_._peg_._987

2. DNA replication
   → DNA replication  (cytosol)
   Genes: 1598_._349_._peg_._1074 and 1598_._349_._peg_._1076 and 1598_._349_._peg_._1077 and 1598_._349_._peg_._1080 and 1598_._349_._peg_._1081 and 1598_._349_._peg_._1611 and 1598_._349_._peg_._1800 and 1598_._349_._peg_._1877 and 1598_._349_._peg_._1892 and 1598_._349_._peg_._267 and 1598_._349_._peg_._268 and 1598_._349_._peg_._271 and 1598_._349_._peg_._285 and 1598_._349_._peg_._294 and 1598_._349_._peg_._295 and 1598_._349_._peg_._300 and 1598_._349_._peg_._387 and 1598_._349_._peg_._731 and 1598_._349_._peg_._737

3. GramPositiveBiomass auto biomass
   41.2914 ATP + 0.00793966 NAD + 0.00793966 NADP + 0.00793966 CoA + 0.00793966 FAD + 0.00793966 Pyridoxal phosphate + 0.00793966 S-Adenosyl-L-methionine + 0.261005 L-Glutamate + 0.00793966 Heme + 0.00793966 Mn2+ + 0.409331 Glycine + 0.00793966 Zn2+ + 0.267561 L-Alanine + 0.0424026 GTP + 0.323695 L-Lysine + 0.148326 L-Aspartate + 0.00793966 GSH + 0.00793966 Sulfate + 0.193398 L-Arginine + 0.0261242 CTP + 0.261005 L-Glutamine + 0.216753 L-Serine + 0.00793966 TPP + 0.00793966 Cu2+ + 0.113498 L-Methionine + 0.0282247 UTP + 0.00793966 Ca2+ + 0.0544956 L-Tryptophan + 0.176189 L-Phenylalanine + 41.257 H+ + 0.11104 L-Tyrosine + 0.056954 L-Cysteine + 0.00793966 Tetrahydrofolate + 0.00793966 Cl- + 0.34746 L-Leucine + 0.0164619 dATP + 0.00793966 Putrescine + 0.0819482 L-Histidine + 0.161028 L-Proline + 0.148326 L-Asparagine + 0.00793966 Co2+ + 0.307716 L-Valine + 0.186842 L-Threonine + 0.00793966 Calomide + 0.00793966 10-Formyltetrahydrofolate + 0.00793966 K+ + 0.00793966 Riboflavin + 0.0104146 dGTP + 0.00793966 Mg + 0.00793966 Spermidine + 0.270429 L-Isoleucine + 0.00793966 5-Methyltetrahydrofolate + 0.0104146 dCTP + 0.0164619 TTP + 0.00793966 Siroheme + 0.00180606 Bactoprenyl diphosphate + 0.00793966 Fe2+ + 0.00793966 fe3 + 0.00180606 tcam + 0.00793966 ACP + 0.00793966 2-Demethylmenaquinone 8 + 0.00793966 Menaquinone 8 + 0.00858713 phosphatidylethanolamine dioctadecanoyl + 0.00858713 Phosphatidylglycerol dioctadecanoyl + 0.00793966 Ubiquinone-8 + 0.00180606 Peptidoglycan polymer (n subunits) + 0.00180606 glycerol teichoic acid (n=45), linked, unsubstituted + 0.00180606 glycerol teichoic acid (n=45), linked, D-ala substituted + 0.00180606 glycerol teichoic acid (n=45), linked, glucose substituted + 0.00858713 Diisoheptadecanoylphosphatidylethanolamine + 0.00858713 Dianteisoheptadecanoylphosphatidylethanolamine + 0.00858713 Diisoheptadecanoylphosphatidylglycerol + 0.00858713 Dianteisoheptadecanoylphosphatidylglycerol + 0.00180606 Stearoyllipoteichoic acid (n=24), linked, unsubstituted + 0.00180606 Isoheptadecanoyllipoteichoic acid (n=24), linked, unsubstituted + 0.00180606 Anteisoheptadecanoyllipoteichoic acid (n=24), linked, unsubstituted + 0.00180606 Stearoyllipoteichoic acid (n=24), linked, glucose substituted + 0.00180606 Isoheptadecanoyllipoteichoic acid (n=24), linked, glucose substituted + 0.00180606 Anteisoheptadecanoyllipoteichoic acid (n=24), linked, glucose substituted + 0.00180606 Stearoyllipoteichoic acid (n=24), linked, N-acetyl-D-glucosamine + 0.00180606 Isoheptadecanoyllipoteichoic acid (n=24), linked, N-acetyl-D-glucosamine + 0.00180606 Anteisoheptadecanoyllipoteichoic acid (n=24), linked, N-acetyl-D-glucosamine + 0.00180606 Stearoyllipoteichoic acid (n=24), linked, D-alanine substituted + 0.00180606 Isoheptadecanoyllipoteichoic acid (n=24), linked, D-alanine substituted + 0.00180606 Anteisoheptadecanoyllipoteichoic acid (n=24), linked, D-alanine substituted + 0.00858713 Stearoylcardiolipin (B. subtilis) + 0.00858713 Isoheptadecanoylcardiolipin (B. subtilis) + 0.00858713 Anteisoheptadecanoylcardiolipin (B. subtilis) + Protein biosynthesis + DNA replication + RNA transcription → 45.354 H2O + 41.257 ADP + 41.2491 Phosphate + 0.184899 PPi + 0.00793966 Dimethylbenzimidazole + 0.00793966 Cobinamide + Biomass + 0.00793966 apo-ACP + 0.00722423 Peptidoglycan polymer (n-1 subunits)  (cytosol)

4. Peptidoglycan subunit synthesis
   Undecaprenyl-diphospho-N-acetylmuramoyl--N-acetylglucosamine-L-ala-D-glu-meso-2-6-diaminopimeloyl-D-ala-D-ala + Peptidoglycan polymer (n-1 subunits) ⇌ Bactoprenyl diphosphate + Peptidoglycan polymer (n subunits)  (cytosol)
   Genes: 1598_._349_._peg_._1777 or 1598_._349_._peg_._196

5. Teichoic acid (glucose substituted) export, EC 3.6.3.40
   Prenol-45n teichoic acid-glucose substituted + Peptidoglycan polymer (n-1 subunits) → H+ + Undecaprenylphosphate + glycerol teichoic acid (n=45), linked, glucose substituted  (cytosol)

6. Teichoic acid (D-alanine substituted) export, EC 3.6.3.40
   Prenol-45n teichoic acid-alanine substituted + Peptidoglycan polymer (n-1 subunits) → H+ + Undecaprenylphosphate + glycerol teichoic acid (n=45), linked, D-ala substituted  (cytosol)

7. Teichoic acid (unsubstituted) export, EC 3.6.3.40
   Prenol-45n teichoic acid + Peptidoglycan polymer (n-1 subunits) → H+ + Undecaprenylphosphate + glycerol teichoic acid (n=45), linked, unsubstituted  (cytosol)

8. aminopeptidase, EC 3.4.13.18
   H2O + gly-asp-L ⇌ Glycine + L-Aspartate  (cytosol)
   Genes: 1598_._349_._peg_._1658 or 1598_._349_._peg_._1862

9. Gly-Phe aminopeptidase, EC 3.4.11.2
   H2O + Gly-Phe ⇌ Glycine + L-Phenylalanine  (cytosol)
   Genes: 1598_._349_._peg_._1658 or 1598_._349_._peg_._1862

10. aminopeptidase, EC 3.4.13.18
   H2O + L-alanylglycine ⇌ Glycine + L-Alanine  (cytosol)
   Genes: 1598_._349_._peg_._1658 or 1598_._349_._peg_._1862

11. Gly-Try aminopeptidase, EC 3.4.11.2
   H2O + Gly-Tyr ⇌ Glycine + L-Tyrosine  (cytosol)
   Genes: 1598_._349_._peg_._1658 or 1598_._349_._peg_._1862

12. aminopeptidase, EC 3.4.13.18
   H2O + Gly-Gln ⇌ Glycine + L-Glutamine  (cytosol)
   Genes: 1598_._349_._peg_._1658 or 1598_._349_._peg_._1862

13. Gly-Cys aminopeptidase, EC 3.4.11.2
   H2O + Gly-Cys ⇌ Glycine + L-Cysteine  (cytosol)
   Genes: 1598_._349_._peg_._1658 or 1598_._349_._peg_._1862

14. methionyl aminopeptidase
   H2O + gly-glu-L ⇌ L-Glutamate + Glycine  (cytosol)
   Genes: 1598_._349_._peg_._1658 or 1598_._349_._peg_._1862

15. 10-Formyltetrahydrofolate:L-glutamate ligase (ADP-forming), EC 6.3.2.12, 6.3.2.17
   ATP + L-Glutamate + 10-Formyltetrahydrofolate → ADP + Phosphate + H+ + 10-Formyl-THF-L-glutamate  (cytosol)
   Genes: (1598_._349_._peg_._1769 or 1598_._349_._peg_._528) and (1598_._349_._peg_._1769 or 1598_._349_._peg_._528)

16. methionyl aminopeptidase
   H2O + ala-L-glu-L ⇌ L-Glutamate + L-Alanine  (cytosol)
   Genes: 1598_._349_._peg_._1658 or 1598_._349_._peg_._1862

17. 4-Hydroxy-L-glutamate:2-oxoglutarate aminotransferase, EC 2.6.1.23
   2-Oxoglutarate + 4-Hydroxy-L-glutamate ⇌ L-Glutamate + 4-Hydroxy-2-oxoglutarate  (cytosol)
   Genes: 1598_._349_._peg_._1659 or 1598_._349_._peg_._417

18. ATP:L-glutamate 1-phosphotransferase, EC 2.7.2.13
   ATP + L-Glutamate + H+ ⇌ ADP + L-Glutamyl 1-phosphate  (cytosol)
   Genes: 1598_._349_._peg_._666

19. methionyl aminopeptidase
   H2O + ala-L-Thr-L ⇌ L-Alanine + L-Threonine  (cytosol)
   Genes: 1598_._349_._peg_._1658 or 1598_._349_._peg_._1862

20. aminopeptidase, EC 3.4.13.18
   H2O + Ala-Gln ⇌ L-Alanine + L-Glutamine  (cytosol)
   Genes: 1598_._349_._peg_._1658 or 1598_._349_._peg_._1862

21. aminopeptidase, EC 3.4.13.18
   H2O + ala-L-asp-L ⇌ L-Alanine + L-Aspartate  (cytosol)
   Genes: 1598_._349_._peg_._1658 or 1598_._349_._peg_._1862

22. aminopeptidase, EC 3.4.13.18
   H2O + Ala-His ⇌ L-Alanine + L-Histidine  (cytosol)
   Genes: 1598_._349_._peg_._1658 or 1598_._349_._peg_._1862

23. methionyl aminopeptidase
   H2O + H+ + met-L-ala-L ⇌ L-Alanine + L-Methionine  (cytosol)
   Genes: 1598_._349_._peg_._1658 or 1598_._349_._peg_._1862

24. aminopeptidase, EC 3.4.13.18
   H2O + Gly-Met ⇌ Glycine + L-Methionine  (cytosol)
   Genes: 1598_._349_._peg_._1658 or 1598_._349_._peg_._1862

25. Gly-Leu aminopeptidase, EC 3.4.11.2
   H2O + Gly-Leu ⇌ Glycine + L-Leucine  (cytosol)
   Genes: 1598_._349_._peg_._1658 or 1598_._349_._peg_._1862

26. Glycodeoxycholate amidohydrolase, EC 3.5.1.24
   H2O + Glycodeoxycholate ⇌ Glycine + Deoxycholate  (cytosol)
   Genes: 1598_._349_._peg_._1608 or 1598_._349_._peg_._1757

27. methionyl aminopeptidase
   H2O + gly-asn-L ⇌ Glycine + L-Asparagine  (cytosol)
   Genes: 1598_._349_._peg_._1658 or 1598_._349_._peg_._1862

28. Taurodeoxycholate amidohydrolase, EC 3.5.1.24
   H2O + Taurodeoxycholate ⇌ Taurine + Deoxycholate  (cytosol)
   Genes: 1598_._349_._peg_._1608 or 1598_._349_._peg_._1757

29. thiazole phosphate synthesis
   ATP + L-Tyrosine + L-Cysteine + 1-deoxy-D-xylulose5-phosphate → H2O + CO2 + PPi + AMP + L-Alanine + 2 H+ + 4-Methyl-5--2-phosphoethyl-thiazole + 4-Hydroxy-benzylalcohol  (cytosol)
   Genes: 1598_._349_._peg_._431

30. ATP:guanidinoethyyl-methyl-phosphate phosphotransferase, EC 2.7.3.7
   ATP + Guanidinoethyl methyl phosphate ⇌ ADP + H+ + N'-Phosphoguanidinoethyl methyl phosphate  (cytosol)
   Genes: 1598_._349_._peg_._726

31. O-Succinylbenzoyl-CoA 1,4-dihydroxy-2-naphthoate-lyase, EC 4.1.3.36
   Succinylbenzoyl-CoA → CoA + 1-4-Dihydroxy-2-naphthoate  (cytosol)
   Genes: 1598_._349_._peg_._230

32. ATP:D-ribose-5-phosphate 1-phosphotransferase, EC 2.7.1.18
   ATP + H+ + ribose-5-phosphate ⇌ ADP + Ribose 1,5-bisphosphate  (cytosol)
   Genes: 1598_._349_._peg_._590

33. isopentadecanoyl-lipoteichoic acid synthesis (n=24), linked, glucose substituted, EC 2.4.1.52
   24 UDP-glucose + Isopentadecanoyllipoteichoic acid (n=24), linked, unsubstituted ⇌ 24 UDP + Isopentadecanoyllipoteichoic acid (n=24), linked, glucose substituted  (cytosol)
   Genes: 1598_._349_._peg_._986 or 1598_._349_._peg_._987

34. rxn03463, EC 2.4.99.8
   CMP-N-acetylneuraminate + GT1a ⇌ CMP + H+ + GQ1  (cytosol)
   Genes: 1598_._349_._peg_._1869

35. Lactose galactohydrolase, EC 3.2.1.108, 3.2.1.23
   H2O + LACT ⇌ D-Glucose + Galactose  (cytosol)
   Genes: 1598_._349_._peg_._781 or 1598_._349_._peg_._1919 or 1598_._349_._peg_._780 or 1598_._349_._peg_._1919

36. Maltodextrin glucosidase (maltopentaose)
   H2O + Maltopentaose ⇌ D-Glucose + Maltotetraose  (cytosol)
   Genes: 1598_._349_._peg_._983

37. Maltodextrin glucosidase (maltohexaose)
   H2O + Maltohexaose ⇌ D-Glucose + Maltopentaose  (cytosol)
   Genes: 1598_._349_._peg_._983

38. Maltodextrin glucosidase (maltotetraose)
   H2O + Maltotetraose ⇌ D-Glucose + Amylotriose  (cytosol)
   Genes: 1598_._349_._peg_._983

39. D-glucose aldose-ketose-isomerase, EC 5.3.1.5
   D-Glucose ⇌ D-Fructose  (cytosol)
   Genes: 1598_._349_._peg_._633

40. ATP:D-fructose 6-phosphotransferase, EC 2.7.1.1, 2.7.1.4
   ATP + D-Fructose ⇌ ADP + H+ + D-fructose-6-phosphate  (cytosol)
   Genes: 1598_._349_._peg_._208

41. ITP:D-fructose-6-phosphate 1-phosphotransferase, EC 2.7.1.11
   ITP + D-fructose-6-phosphate ⇌ H+ + IDP + D-fructose-1,6-bisphosphate  (cytosol)
   Genes: 1598_._349_._peg_._1557 or 1598_._349_._peg_._1758

42. UTP:D-fructose-6-phosphate 1-phosphotransferase, EC 2.7.1.11
   UTP + D-fructose-6-phosphate ⇌ UDP + H+ + D-fructose-1,6-bisphosphate  (cytosol)
   Genes: 1598_._349_._peg_._1557 or 1598_._349_._peg_._1758

43. ADP:D-fructose-6-phosphate 1-phosphotransferase, EC 2.7.1.146
   ADP + D-fructose-6-phosphate ⇌ AMP + 2 H+ + D-fructose-1,6-bisphosphate  (cytosol)
   Genes: 1598_._349_._peg_._1761 or 1598_._349_._peg_._649

44. CTP:D-fructose-6-phosphate 1-phosphotransferase, EC 2.7.1.11
   CTP + D-fructose-6-phosphate ⇌ H+ + CDP + D-fructose-1,6-bisphosphate  (cytosol)
   Genes: 1598_._349_._peg_._1557 or 1598_._349_._peg_._1758

45. D-mannose-6-phosphate aldose-ketose-isomerase, EC 5.3.1.8
   D-mannose-6-phosphate ⇌ D-fructose-6-phosphate  (cytosol)
   Genes: 1598_._349_._peg_._1459

46. D-glucose-6-phosphate aldose-ketose-isomerase, EC 5.3.1.9
   D-glucose-6-phosphate ⇌ D-fructose-6-phosphate  (cytosol)
   Genes: 1598_._349_._peg_._633

47. beta-D-fructose-2,6-bisphosphate 2-phosphohydrolase, EC 3.1.3.46
   H2O + D-Fructose 2,6-bisphosphate ⇌ Phosphate + 2 H+ + D-fructose-6-phosphate  (cytosol)
   Genes: 1598_._349_._peg_._63

48. Maltodextrin glucosidase (maltoheptaose)
   H2O + Maltoheptaose ⇌ D-Glucose + Maltohexaose  (cytosol)
   Genes: 1598_._349_._peg_._983

49. Gal-beta1->3GalNAc-beta1->4Gal-beta1->4Glc-beta1->1'Cer galactohydrolase, EC 3.2.1.23
   H2O + GA1 ⇌ Galactose + GA2  (cytosol)
   Genes: 1598_._349_._peg_._1919

50. ATP:nucleoside-phosphate phosphotransferase, EC 2.7.4.4
   ATP + Nucleoside phosphate ⇌ ADP + NDP  (cytosol)
   Genes: 1598_._349_._peg_._1874

51. myristoyl-lipoteichoic acid synthesis (n=24), unlinked, D-alanine substituted
   24 ATP + 24 D-Alanine + Myristoyllipoteichoic acid (n=24), linked, unsubstituted → 24 PPi + 24 AMP + 50 H+ + Myristoyllipoteichoic acid (n=24), linked, D-alanine substituted  (cytosol)
   Genes: 1598_._349_._peg_._823

52. L-Serine hydro-lyase (adding homocysteine), EC 4.2.1.22
   L-Serine + Homocysteine ⇌ H2O + Cystathionine  (cytosol)
   Genes: 1598_._349_._peg_._1500 or 1598_._349_._peg_._1500

53. diacylglycerol kinase (n-C14:1), EC 2.7.1.107
   ATP + 1,2-Diacyl-sn-glycerol ditetradec-7-enoyl ⇌ ADP + 1,2-ditetradec-7-enoyl-sn-glycerol 3-phosphate  (cytosol)
   Genes: 1598_._349_._peg_._312

54. CDP-diacylglycerol synthetase (n-C14:1), EC 2.7.7.41
   CTP + 1,2-ditetradec-7-enoyl-sn-glycerol 3-phosphate ⇌ PPi + H+ + CDP-1,2-ditetradec-7-enoylglycerol  (cytosol)
   Genes: 1598_._349_._peg_._353

55. Phosphatidylglycerol synthase (n-C14:1), EC 2.7.8.5
   Glycerol-3-phosphate + CDP-1,2-ditetradec-7-enoylglycerol ⇌ CMP + Phosphatidylglycerophosphate ditetradec-7-enoyl  (cytosol)
   Genes: 1598_._349_._peg_._149 or 1598_._349_._peg_._517

56. anteisoheptadecanoyl-Diacylglycerol kinase, EC 2.7.1.107
   ATP + 1,2-Dianteisoheptadecanoyl-sn-glycerol ⇌ ADP + 1,2-dianteisoheptadecanoyl-sn-glycerol 3-phosphate  (cytosol)
   Genes: 1598_._349_._peg_._312

57. anteisoheptadecanoyl-phosphatidate cytidylyltransferase, EC 2.7.7.41
   CTP + 1,2-dianteisoheptadecanoyl-sn-glycerol 3-phosphate ⇌ PPi + H+ + CDP-1,2-dianteisoheptadecanoylglycerol  (cytosol)
   Genes: 1598_._349_._peg_._353

58. anteisoheptadecanoyl-CDPdiacylglycerol:sn-glycerol-3-phosphate 3-phosphatidyltransferase, EC 2.7.8.5
   Glycerol-3-phosphate + CDP-1,2-dianteisoheptadecanoylglycerol ⇌ CMP + Dianteisoheptadecanoylphosphatidylglycerophosphate  (cytosol)
   Genes: 1598_._349_._peg_._149 or 1598_._349_._peg_._517

59. anteisoheptadecanoyl-Phosphatidylglycerophosphate phosphohydrolase, EC 3.1.3.27
   H2O + Dianteisoheptadecanoylphosphatidylglycerophosphate → Phosphate + H+ + Dianteisoheptadecanoylphosphatidylglycerol  (cytosol)

60. anteisoheptadecanoyl-cardiolipin synthase
   2 Dianteisoheptadecanoylphosphatidylglycerol → Glycerol + Anteisoheptadecanoylcardiolipin (B. subtilis)  (cytosol)

61. Glycerophosphodiester phosphodiesterase (Glycerophosphoglycerol), EC 3.1.4.46
   H2O + Glycerophosphoglycerol ⇌ H+ + Glycerol-3-phosphate + Glycerol  (cytosol)
   Genes: 1598_._349_._peg_._998

62. isopentadecanoyl-CDPdiacylglycerol:sn-glycerol-3-phosphate 3-phosphatidyltransferase, EC 2.7.8.5
   Glycerol-3-phosphate + CDP-1,2-diisopentadecanoylglycerol ⇌ CMP + Diisopentadecanoylphosphatidylglycerophosphate  (cytosol)
   Genes: 1598_._349_._peg_._149 or 1598_._349_._peg_._517

63. anteisopentadecanoyl-CDPdiacylglycerol:sn-glycerol-3-phosphate 3-phosphatidyltransferase, EC 2.7.8.5
   Glycerol-3-phosphate + CDP-1,2-dianteisopentadecanoylglycerol ⇌ CMP + Dianteisopentadecanoylphosphatidylglycerophosphate  (cytosol)
   Genes: 1598_._349_._peg_._149 or 1598_._349_._peg_._517

64. Phosphatidylglycerol synthase (n-C16:0), EC 2.7.8.5
   Glycerol-3-phosphate + CDP-1,2-dihexadecanoylglycerol ⇌ CMP + Phosphatidylglycerophosphate dihexadecanoyl  (cytosol)
   Genes: 1598_._349_._peg_._149 or 1598_._349_._peg_._517

65. Phosphatidylglycerol synthase (n-C18:1), EC 2.7.8.5
   Glycerol-3-phosphate + CDP-1,2-dioctadec-11-enoylglycerol ⇌ CMP + Phosphatidylglycerophosphate dioctadec-11-enoyl  (cytosol)
   Genes: 1598_._349_._peg_._149 or 1598_._349_._peg_._517

66. isohexadecanoyl-CDPdiacylglycerol:sn-glycerol-3-phosphate 3-phosphatidyltransferase, EC 2.7.8.5
   Glycerol-3-phosphate + CDP-1,2-diisohexadecanoylglycerol ⇌ CMP + Diisohexadecanoylphosphatidylglycerophosphate  (cytosol)
   Genes: 1598_._349_._peg_._149 or 1598_._349_._peg_._517

67. Phosphatidylglycerol synthase (n-C18:0), EC 2.7.8.5
   Glycerol-3-phosphate + CDP-1,2-dioctadecanoylglycerol ⇌ CMP + Phosphatidylglycerophosphate dioctadecanoyl  (cytosol)
   Genes: 1598_._349_._peg_._149 or 1598_._349_._peg_._517

68. Phosphatidylglycerol synthase (n-C14:0), EC 2.7.8.5
   Glycerol-3-phosphate + CDP-1,2-ditetradecanoylglycerol ⇌ CMP + Phosphatidylglycerophosphate ditetradecanoyl  (cytosol)
   Genes: 1598_._349_._peg_._149 or 1598_._349_._peg_._517

69. isoheptadecanoyl-CDPdiacylglycerol:sn-glycerol-3-phosphate 3-phosphatidyltransferase, EC 2.7.8.5
   Glycerol-3-phosphate + CDP-1,2-diisoheptadecanoylglycerol ⇌ CMP + Diisoheptadecanoylphosphatidylglycerophosphate  (cytosol)
   Genes: 1598_._349_._peg_._149 or 1598_._349_._peg_._517

70. isoheptadecanoyl-Phosphatidylglycerophosphate phosphohydrolase, EC 3.1.3.27
   H2O + Diisoheptadecanoylphosphatidylglycerophosphate → Phosphate + H+ + Diisoheptadecanoylphosphatidylglycerol  (cytosol)

71. isoheptadecanoyl-cardiolipin synthase
   2 Diisoheptadecanoylphosphatidylglycerol → Glycerol + Isoheptadecanoylcardiolipin (B. subtilis)  (cytosol)

72. isotetradecanoyl-CDPdiacylglycerol:sn-glycerol-3-phosphate 3-phosphatidyltransferase, EC 2.7.8.5
   Glycerol-3-phosphate + CDP-1,2-diisotetradecanoylglycerol ⇌ CMP + Diisotetradecanoylphosphatidylglycerophosphate  (cytosol)
   Genes: 1598_._349_._peg_._149 or 1598_._349_._peg_._517

73. Phosphatidylglycerol synthase (n-C12:0), EC 2.7.8.5
   Glycerol-3-phosphate + CDP-1,2-didodecanoylglycerol ⇌ CMP + Phosphatidylglycerophosphate didodecanoyl  (cytosol)
   Genes: 1598_._349_._peg_._149 or 1598_._349_._peg_._517

74. Phosphatidylglycerol synthase (n-C16:1), EC 2.7.8.5
   Glycerol-3-phosphate + CDP-1,2-dihexadec-9-enoylglycerol ⇌ CMP + Phosphatidylglycerophosphate dihexadec-9-enoyl  (cytosol)
   Genes: 1598_._349_._peg_._149 or 1598_._349_._peg_._517

75. Lysophospholipase L1 (2-acylglycerophosphotidate, n-C18:0) (periplasm), EC 3.1.1.5
   H+ + Glycerol-3-phosphate + ocdca → H2O + 1-octadecanoyl-sn-glycerol 3-phosphate  (cytosol)

76. Phospholipase A2 (phosphatidate, n-C18:0) (periplasm), EC 3.1.1.4
   2 H+ + ocdca + 1-octadecanoyl-sn-glycerol 3-phosphate → H2O + 1,2-dioctadecanoyl-sn-glycerol 3-phosphate  (cytosol)

77. CDP-diacylglycerol synthetase (n-C18:0), EC 2.7.7.41
   CTP + 1,2-dioctadecanoyl-sn-glycerol 3-phosphate ⇌ PPi + H+ + CDP-1,2-dioctadecanoylglycerol  (cytosol)
   Genes: 1598_._349_._peg_._353

78. diacylglycerol kinase (n-C18:0), EC 2.7.1.107
   ATP + 1,2-Diacyl-sn-glycerol dioctadecanoyl ⇌ ADP + 1,2-dioctadecanoyl-sn-glycerol 3-phosphate  (cytosol)
   Genes: 1598_._349_._peg_._312

79. isoheptadecanoyl-glycerol-3-phosphate O-acyltransferase, EC 2.3.1.15
   Glycerol-3-phosphate + fa11coa → CoA + 1-isoheptadecanoyl-sn-glycerol 3-phosphate  (cytosol)

80. isoheptadecanoyl-1-acylglycerol-3-phosphate O-acyltransferase, EC 2.3.1.51
   fa11coa + 1-isoheptadecanoyl-sn-glycerol 3-phosphate → CoA + H+ + 1,2-diisoheptadecanoyl-sn-glycerol 3-phosphate  (cytosol)

81. isoheptadecanoyl-Diacylglycerol kinase, EC 2.7.1.107
   ATP + 1,2-Diisoheptadecanoyl-sn-glycerol ⇌ ADP + 1,2-diisoheptadecanoyl-sn-glycerol 3-phosphate  (cytosol)
   Genes: 1598_._349_._peg_._312

82. isoheptadecanoyl-phosphatidate cytidylyltransferase, EC 2.7.7.41
   CTP + 1,2-diisoheptadecanoyl-sn-glycerol 3-phosphate ⇌ PPi + H+ + CDP-1,2-diisoheptadecanoylglycerol  (cytosol)
   Genes: 1598_._349_._peg_._353

83. isoheptadecanoyl-CDPdiacylglycerol-serine O-phosphatidyltransferase, EC 2.7.8.8
   L-Serine + CDP-1,2-diisoheptadecanoylglycerol → CMP + 2 H+ + Diisoheptadecanoylphosphatidylserine  (cytosol)

84. isoheptadecanoyl-phosphatidylserine decarboxylase, EC 4.1.1.65
   2 H+ + Diisoheptadecanoylphosphatidylserine → CO2 + Diisoheptadecanoylphosphatidylethanolamine  (cytosol)

85. anteisoheptadecanoyl-glycerol-3-phosphate O-acyltransferase, EC 2.3.1.15
   Glycerol-3-phosphate + fa12coa → CoA + 1-anteisoheptadecanoyl-sn-glycerol 3-phosphate  (cytosol)

86. anteisoheptadecanoyl-1-acylglycerol-3-phosphate O-acyltransferase, EC 2.3.1.51
   fa12coa + 1-anteisoheptadecanoyl-sn-glycerol 3-phosphate → CoA + H+ + 1,2-dianteisoheptadecanoyl-sn-glycerol 3-phosphate  (cytosol)

87. anteisoheptadecanoyl-CDPdiacylglycerol-serine O-phosphatidyltransferase, EC 2.7.8.8
   L-Serine + CDP-1,2-dianteisoheptadecanoylglycerol → CMP + 2 H+ + Dianteisoheptadecanoylphosphatidylserine  (cytosol)

88. anteisoheptadecanoyl-phosphatidylserine decarboxylase, EC 4.1.1.65
   2 H+ + Dianteisoheptadecanoylphosphatidylserine → CO2 + Dianteisoheptadecanoylphosphatidylethanolamine  (cytosol)

89. O3-acetyl-L-serine:thiosulfate 2-amino-2-carboxyethyltransferase (reducing, L-cysteine-forming), EC 2.5.1.47, 2.5.1.49
   H2S2O3 + O-Acetyl-L-serine + trdrd → Acetate + H+ + Sulfite + L-Cysteine + trdox  (cytosol)
   Genes: 1598_._349_._peg_._1271

90. NADH dehydrogenase (menaquinone-8 & 0 protons), EC 1.6.5.3
   NADH + H+ + Menaquinone 8 → NAD + Menaquinol 8  (cytosol)
   Genes: 1598_._349_._peg_._529

91. quinone reductase, EC 1.6.5.2, 1.6.5.3
   NADH + H+ + 2-Demethylmenaquinone 8 → NAD + 2-Demethylmenaquinol 8  (cytosol)
   Genes: 1598_._349_._peg_._529

92. rxn03185, EC 2.4.99.8
   CMP-N-acetylneuraminate + GD1a ⇌ CMP + H+ + GT1b  (cytosol)
   Genes: 1598_._349_._peg_._1869

93. rxn02687, EC 1.1.1.379, 1.2.1.-
   NAD + (R)-Mandelate ⇌ NADH + H+ + Benzoylformate  (cytosol)
   Genes: 1598_._349_._peg_._416

94. 2-Aryl-2-methylmalonate carboxy-lyase, EC 4.1.1.76
   H+ + 2-Aryl-2-methylmalonate ⇌ CO2 + 2-Arylpropionate  (cytosol)
   Genes: 1598_._349_._peg_._548

95. ATP:sedoheptulose 1-phosphotransferase, EC 2.7.1.3
   ATP + Volemulose ⇌ ADP + Sedoheptulose 1-phosphate  (cytosol)
   Genes: 1598_._349_._peg_._1421

96. reduced-riboflavin:NAD+ oxidoreductase, EC 1.5.1.30, 1.5.1.41
   NADH + 2 H+ + Riboflavin ⇌ NAD + Reduced riboflavin  (cytosol)
   Genes: 1598_._349_._peg_._1866

97. 2-Acetolactate carboxy-lyase, EC 4.1.1.5
   H+ + ALCTT → CO2 + ACTN  (cytosol)
   Genes: 1598_._349_._peg_._931

98. NAD kinase (dTTP), EC 2.7.1.23
   NAD + TTP ⇌ NADP + H+ + dTDP  (cytosol)
   Genes: 1598_._349_._peg_._461

99. methionyl aminopeptidase
   H2O + gly-pro-L → Glycine + L-Proline  (cytosol)
   Genes: 1598_._349_._peg_._1658 or 1598_._349_._peg_._1862

100. lactate oxidation, EC 1.1.2.3
   L-Lactate + Ubiquinone-8 → Pyruvate + Ubiquinol-8  (cytosol)
   Genes: 1598_._349_._peg_._1144 or 1598_._349_._peg_._1774 or 1598_._349_._peg_._209 or 1598_._349_._peg_._333 or 1598_._349_._peg_._877

101. 2-Acetolactate pyruvate-lyase (carboxylating), EC 2.2.1.6
   TPP + ALCTT ⇌ Pyruvate + 2-Hydroxyethyl-ThPP  (cytosol)
   Genes: 1598_._349_._peg_._932

102. isopentadecanoyl-Diacylglycerol kinase, EC 2.7.1.107
   ATP + 1,2-Diisopentadecanoyl-sn-glycerol ⇌ ADP + 1,2-diisopentadecanoyl-sn-glycerol 3-phosphate  (cytosol)
   Genes: 1598_._349_._peg_._312

103. isopentadecanoyl-phosphatidate cytidylyltransferase, EC 2.7.7.41
   CTP + 1,2-diisopentadecanoyl-sn-glycerol 3-phosphate ⇌ PPi + H+ + CDP-1,2-diisopentadecanoylglycerol  (cytosol)
   Genes: 1598_._349_._peg_._353

104. Biuret amidohydrolase, EC 3.5.1.84
   H2O + H+ + Biuret ⇌ CO2 + NH3 + Urea  (cytosol)
   Genes: 1598_._349_._peg_._1818 or 1598_._349_._peg_._403

105. diacylglycerol kinase (n-C18:1), EC 2.7.1.107
   ATP + 1,2-Diacyl-sn-glycerol dioctadec-11-enoyl ⇌ ADP + 1,2-dioctadec-11-enoyl-sn-glycerol 3-phosphate  (cytosol)
   Genes: 1598_._349_._peg_._312

106. CDP-diacylglycerol synthetase (n-C18:1), EC 2.7.7.41
   CTP + 1,2-dioctadec-11-enoyl-sn-glycerol 3-phosphate ⇌ PPi + H+ + CDP-1,2-dioctadec-11-enoylglycerol  (cytosol)
   Genes: 1598_._349_._peg_._353

107. diacylglycerol kinase (n-C16:0), EC 2.7.1.107
   ATP + 1,2-Diacyl-sn-glycerol dihexadecanoyl ⇌ ADP + 1,2-dihexadecanoyl-sn-glycerol 3-phosphate  (cytosol)
   Genes: 1598_._349_._peg_._312

108. CDP-diacylglycerol synthetase (n-C16:0), EC 2.7.7.41
   CTP + 1,2-dihexadecanoyl-sn-glycerol 3-phosphate ⇌ PPi + H+ + CDP-1,2-dihexadecanoylglycerol  (cytosol)
   Genes: 1598_._349_._peg_._353

109. isopentadecanoyl-lipoteichoic acid synthesis (n=24), unlinked, D-alanine substituted
   24 ATP + 24 D-Alanine + Isopentadecanoyllipoteichoic acid (n=24), linked, unsubstituted → 24 PPi + 24 AMP + 48 H+ + Isopentadecanoyllipoteichoic acid (n=24), linked, D-alanine substituted  (cytosol)
   Genes: 1598_._349_._peg_._823

110. 14-methyl-trans-pentadec-2-enoyl-ACP:NAD+ oxidoreductase (A-specific), EC 1.3.1.0
   NADH + H+ + 14-methyl-trans-pentadec-2-enoyl-ACP → NAD + 14-methyl-pentadecanoyl-ACP  (cytosol)
   Genes: 1598_._349_._peg_._118

111. Undecaprenyl-diphospho-N-acetylmuramoyl-(N-acetylglucosamine)-, EC 6.3.1.2
   ATP + NH3 + Undecaprenyl-diphospho-N-acetylmuramoyl-(N-acetylglucosamine)-L-alanyl-D-glutamyl-L-lysyl-D-alanyl-D-alanine → ADP + Phosphate + H+ + Undecaprenyl-diphospho-N-acetylmuramoyl-(N-acetylglucosamine)-L-alanyl-D-glutaminyl-L-lysyl-D-alanyl-D-alanine  (cytosol)
   Genes: 1598_._349_._peg_._1840

112. 10-methyl-trans-undec-2-enoyl-ACP:NAD+ oxidoreductase (A-specific), EC 1.3.1.0
   NADH + H+ + 10-methyl-trans-undec-2-enoyl-ACP → NAD + 10-methyl-undecanoyl-ACP  (cytosol)
   Genes: 1598_._349_._peg_._118

113. 6-methyl-trans-hept-2-enoyl-ACP:NAD+ oxidoreductase (A-specific), EC 1.3.1.0
   NADH + H+ + 6-methyl-trans-hept-2-enoyl-ACP → NAD + 6-methyl-heptanoyl-ACP  (cytosol)
   Genes: 1598_._349_._peg_._118

114. guanylate kinase (GMP:dATP)
   H+ + dATP + GMP ⇌ GDP + dADP  (cytosol)
   Genes: 1598_._349_._peg_._1874

115. rxn03282, EC 1.1.1.1
   NAD + 5beta-Cholestane-3alpha,7alpha,26-triol ⇌ NADH + H+ + 3alpha,7alpha-Dihydroxy-5beta-cholestan-26-al  (cytosol)
   Genes: 1598_._349_._peg_._1446 or 1598_._349_._peg_._1521 or 1598_._349_._peg_._1559 or 1598_._349_._peg_._744

116. Isomaltose 6-alpha-D-glucanohydrolase, EC 3.2.1.10
   H2O + Brachiose → 2 D-Glucose  (cytosol)
   Genes: 1598_._349_._peg_._983

117. RNA transcription
   → RNA transcription  (cytosol)
   Genes: 1598_._349_._peg_._1061 and 1598_._349_._peg_._1062 and 1598_._349_._peg_._1083 and 1598_._349_._peg_._1564 and 1598_._349_._peg_._1565 and 1598_._349_._peg_._1599 and 1598_._349_._peg_._1891 and 1598_._349_._peg_._306 and 1598_._349_._peg_._348

118. 3-Phospho-D-erythronate hydro-lyase, EC 4.2.1.11
   3-Phospho-D-erythronate ⇌ H2O + Phosphoenol-4-deoxy-3-tetrulosonate  (cytosol)
   Genes: 1598_._349_._peg_._1022

119. N-Methylhexanamide amidohydrolase, EC 3.5.1.39
   H2O + N-Methylhexanamide ⇌ Methanamine + Hexanoate  (cytosol)
   Genes: 1598_._349_._peg_._516

120. alpha-D-Hexose 1-phosphate 1,6-phosphomutase, EC 5.4.2.2
   alpha-D-Hexose 1-phosphate ⇌ alpha-D-Hexose 6-phosphate  (cytosol)
   Genes: 1598_._349_._peg_._1010

121. Acetyl-CoA:maltose O-acetyltransferase, EC 2.3.1.79
   Acetyl-CoA + Maltose → CoA + Acetyl-maltose  (cytosol)
   Genes: 1598_._349_._peg_._559

122. isotetradecanoyl-lipoteichoic acid synthesis (n=24), unlinked, D-alanine substituted
   24 ATP + 24 D-Alanine + Isotetradecanoyllipoteichoic acid (n=24), linked, unsubstituted → 24 PPi + 24 AMP + 48 H+ + Isotetradecanoyllipoteichoic acid (n=24), linked, D-alanine substituted  (cytosol)
   Genes: 1598_._349_._peg_._823

123. aminopeptidase, EC 3.4.13.18
   H2O + Ala-Leu → L-Alanine + L-Leucine  (cytosol)
   Genes: 1598_._349_._peg_._1658 or 1598_._349_._peg_._1862

124. Secondary_alcohol:NAD+ oxidoreductase, EC 1.1.1.1
   NAD + Secondary alcohol ⇌ NADH + H+ + Ketone  (cytosol)
   Genes: 1598_._349_._peg_._1446 or 1598_._349_._peg_._1521 or 1598_._349_._peg_._1559 or 1598_._349_._peg_._744

125. myristoyl-lipoteichoic acid synthesis (n=24), linked, glucose substituted, EC 2.4.1.52
   24 UDP-glucose + Myristoyllipoteichoic acid (n=24), linked, unsubstituted ⇌ 24 UDP + Myristoyllipoteichoic acid (n=24), linked, glucose substituted  (cytosol)
   Genes: 1598_._349_._peg_._986 or 1598_._349_._peg_._987

126. Protein biosynthesis
   → Protein biosynthesis  (cytosol)
   Genes: (1598_._349_._peg_._1586 or 1598_._349_._peg_._1926) and (1598_._349_._peg_._1832 or 1598_._349_._peg_._762) and 1598_._349_._peg_._1071 and 1598_._349_._peg_._1073 and 1598_._349_._peg_._1075 and 1598_._349_._peg_._1082 and 1598_._349_._peg_._1160 and 1598_._349_._peg_._1187 and 1598_._349_._peg_._1202 and 1598_._349_._peg_._1568 and 1598_._349_._peg_._1569 and 1598_._349_._peg_._1572 and 1598_._349_._peg_._1573 and 1598_._349_._peg_._1574 and 1598_._349_._peg_._1575 and 1598_._349_._peg_._1576 and 1598_._349_._peg_._1577 and 1598_._349_._peg_._1578 and 1598_._349_._peg_._1579 and 1598_._349_._peg_._1580 and 1598_._349_._peg_._1581 and 1598_._349_._peg_._1582 and 1598_._349_._peg_._1583 and 1598_._349_._peg_._1584 and 1598_._349_._peg_._1585 and 1598_._349_._peg_._1587 and 1598_._349_._peg_._1588 and 1598_._349_._peg_._1589 and 1598_._349_._peg_._1590 and 1598_._349_._peg_._1591 and 1598_._349_._peg_._1592 and 1598_._349_._peg_._1596 and 1598_._349_._peg_._1597 and 1598_._349_._peg_._1598 and 1598_._349_._peg_._1600 and 1598_._349_._peg_._1605 and 1598_._349_._peg_._1606 and 1598_._349_._peg_._1614 and 1598_._349_._peg_._1615 and 1598_._349_._peg_._1616 and 1598_._349_._peg_._1751 and 1598_._349_._peg_._1776 and 1598_._349_._peg_._1802 and 1598_._349_._peg_._1803 and 1598_._349_._peg_._1813 and 1598_._349_._peg_._1824 and 1598_._349_._peg_._1825 and 1598_._349_._peg_._1841 and 1598_._349_._peg_._1858 and 1598_._349_._peg_._1860 and 1598_._349_._peg_._1878 and 1598_._349_._peg_._1885 and 1598_._349_._peg_._1896 and 1598_._349_._peg_._1901 and 1598_._349_._peg_._308 and 1598_._349_._peg_._309 and 1598_._349_._peg_._321 and 1598_._349_._peg_._324 and 1598_._349_._peg_._358 and 1598_._349_._peg_._384 and 1598_._349_._peg_._385 and 1598_._349_._peg_._436 and 1598_._349_._peg_._505 and 1598_._349_._peg_._534 and 1598_._349_._peg_._539 and 1598_._349_._peg_._753 and 1598_._349_._peg_._758 and 1598_._349_._peg_._765 and 1598_._349_._peg_._801 and 1598_._349_._peg_._806 and 1598_._349_._peg_._840 and 1598_._349_._peg_._860 and 1598_._349_._peg_._867 and 1598_._349_._peg_._916 and 1598_._349_._peg_._968